Reactions with no subsystem in Bradyrhizobium sp. (strain ORS278)
Subsystem of Path2Models BMID000000141007, a genome-scale metabolic model of Bradyrhizobium sp. (strain ORS278). It holds 25 reactions and 73 genes.

- AH2 + fumarate(2-) <-> succinate(2-) + an oxidized electron acceptor in the intracellular. succinate:acceptor oxidoreductase (EC 1.3.99.1), encoded by BRADO0232 or BRADO0233 or BRADO0234 or BRADO0235 or BRADO5504.
- H(+) + thioredoxin + trioxidosulfanidosulfate(1-) + O-acetyl-L-serine zwitterion <-> thioredoxin disulfide + acetate + L-cysteine zwitterion + HSO(3)(-) in the intracellular. O3-acetyl-L-serine:thiosulfate 2-amino-2-carboxyethyltransferase (reducing, L-cysteine-forming) (EC 2.5.1.47, 2.5.1.49, 4.2.99.8), encoded by BRADO3909 or BRADO3987 or BRADO4221 or BRADO4873 or BRADO6912.
- citrate <-> acetate + oxaloacetate in the intracellular. citrate oxaloacetate-lyase (forming acetate from the pro-S carboxymethyl group of citrate) (EC 4.1.3.6), encoded by BRADO0361 or BRADO0613 or BRADO0614 or BRADO4126.
- prop-2-ynal + pyrroloquinoline quinol(3-) <-> prop-2-yn-1-ol + pyrroloquinoline quinone in the intracellular. R05062 (EC 1.1.2.8, 1.1.99.8), encoded by BRADO5480.
- CoA + ATP + 3-hydroxypropanoate <-> 3-hydroxypropanoyl-CoA(4-) + ADP + phosphate in the intracellular. R03157 (EC 3.1.2.4, 6.2.1.-), encoded by BRADO1715.
- 2 H(+) + reduced ferredoxin <-> oxidized ferredoxin + H2 in the intracellular. hydrogen:ferredoxin oxidoreductase (EC 1.12.7.2, 1.12.99.-), encoded by BRADO1682.
- H(+) + formate <-> CO(2) + H2 in the intracellular. R09094, encoded by BRADO4975 or BRADO4976 or BRADO4977 or BRADO4979.
- CoA + pyruvate + NAD(+) <-> NADH(2-) + CO(2) + acetyl-CoA(4-) in the intracellular. pyruvate:NAD+ 2-oxidoreductase (CoA-acetylating) (EC 1.2.1.-, 1.2.1.51, 1.2.4.1, 1.8.1.4, 2.3.1.12), encoded by BRADO0409 or BRADO2485 or BRADO4083 or BRADO4084 or BRADO4086 or BRADO4087.
- acetyl-CoA(4-) + Carboxybiotin-carboxyl-carrier protein <-> malonyl-CoA(5-) + Holo-[carboxylase] in the intracellular. Acetyl-CoA:carbon-dioxide ligase (ADP-forming) (EC 6.4.1.2), encoded by BRADO0089 or BRADO0606 or BRADO3500 or BRADO3501.
- ATP + bicarbonate + Holo-[carboxylase] <-> Carboxybiotin-carboxyl-carrier protein + ADP + phosphate in the intracellular. biotin-carboxyl-carrier-protein:carbon-dioxide ligase (ADP-forming) (EC 6.3.4.14), encoded by BRADO3500 or BRADO0089 or BRADO0606 or BRADO3501.
- 5,6,7,8-tetrahydrosarcinapterin + acetyl-CoA(4-) <-> 5-methyltetrahydrosarcinapterin(4-) + CoA + carbon monoxide(1+) in the intracellular. Tetrahydrosarcinapterin + Acetyl-CoA <=> 5-Methyl-H4SPT + CoA + CO (EC 2.3.1.-), encoded by BRADO1406 or BRADO2857 or BRADO2858 or BRADO3149 or BRADO4584 or BRADO4585 or BRADO4586 or BRADO5140 or BRADO6029 or BRADO6030 or BRADO6031 or BRADO6957 or BRADO6959.
- CoA + 2-oxoglutarate + NAD(+) <-> NADH(2-) + CO(2) + succinyl-CoA(5-) in the intracellular. 2-Oxoglutarate dehydrogenase complex (EC 1.2.1.52, 1.2.4.2, 1.8.1.4, 2.3.1.61), encoded by BRADO0406 or BRADO0407 or BRADO0409 or BRADO4083 or BRADO5801 or BRADO5802.
- 2 H(+) + 2-oxoglutarate + Enzyme N6-(lipoyl)lysine <-> CO(2) + [Dihydrolipoyllysine-residue succinyltransferase] S-succinyldihydrolipoyllysine in the intracellular. 2-oxoglutarate:[dihydrolipoyllysine-residue succinyltransferase]-lipoyllysine 2-oxidoreductase (decarboxylating, acceptor-succinylating) (EC 1.2.4.2), encoded by BRADO0406 or BRADO0407 or BRADO0409 or BRADO4083 or BRADO5801 or BRADO5802.
- NAD(+) + (2R,3S)-3-isopropylmalate(2-) <-> NADH(2-) + CO(2) + 4-methyl-2-oxopentanoate in the intracellular. RXN-13158.c (EC 1.1.1.85), encoded by BRADO0353 or BRADO2458.
- H2O + prop-2-ynal + NAD(+) <-> 2 H(+) + NADH(2-) + propynoate in the intracellular. 2-Propyn-1-al:NAD+ oxidoreductase (EC 1.2.1.3), encoded by BRADO1387 or BRADO1563 or BRADO2102 or BRADO2486 or BRADO5849.
- 3 H(+) + 2 NADH(2-) + L-histidine zwitterion <-> L-histidinol(1+) + H2O + 2 NAD(+) in the intracellular. L-Histidinol:NAD+ oxidoreductase (EC 1.1.1.23), encoded by BRADO6637.
- 2 H2O + formaldehyde <-> methanol + hydrogen peroxide in the intracellular. methanol:hydrogen-peroxide oxidoreductase (EC 1.11.1.21, 1.11.1.6, 1.11.1.7), encoded by BRADO1380 or BRADO1666.
- H2O + cystathionine <-> homocysteine zwitterion + NH4(+) + pyruvate in the intracellular. Cystathionine L-homocysteine-lyase (deaminating) (EC 4.4.1.8), encoded by BRADO3525 or BRADO3914.
- pyruvate + 2-Hydroxyethyl-ThPP <-> H(+) + 2-acetyllactate + Thiamine diphosphate in the intracellular. 2-Acetolactate pyruvate-lyase (carboxylating) (EC 2.2.1.6), encoded by BRADO1452 or BRADO1717 or BRADO2591 or BRADO4456 or BRADO5562 or BRADO5564.
- isocitrate(3-) <-> citrate in the intracellular. citrate hydroxymutase (EC 4.2.1.3), encoded by BRADO0393.
- (S)-4-hydroxymandelate <-> (R)-4-hydroxymandelate in the intracellular. (S)-4-Hydroxymandelate racemase (EC 5.1.2.2), encoded by BRADO4202.
- (2S)-2-isopropylmalate(2-) <-> (2R,3S)-3-isopropylmalate(2-) in the intracellular. 3-isopropylmalate dehydratase (EC 4.2.1.33), encoded by BRADO0374 or BRADO5516 or BRADO0365 or BRADO5517.
- glycine + L-tyrosine zwitterion + L-aspartate(1-) + L-lysinium(1+) + L-threonine zwitterion + L-isoleucine zwitterion + L-leucine zwitterion + L-valine zwitterion + L-argininium(1+) + L-asparagine zwitterion + glutamate(1-) + L-glutamine zwitterion + L-proline + L-histidine zwitterion + L-alanine zwitterion + L-serine + L-cysteine zwitterion + L-methionine zwitterion + L-phenylalanine + L-tryptophan zwitterion + AMP + GMP(3-) + CMP + UMP(2-) + dAMP + dGMP(2-) + dCMP(2-) + dTMP + glycogen + ATP -> ADP + phosphate + biomass in the biomass. BIOMASS_REACTION, no gene assigned.
- 2-iminoacetate + C15815 + L-tyrosine zwitterion <-> 4-methyl-5-(2-phosphonatooxyethyl)thiazole(2-) in the intracellular. R07465, encoded by BRADO5711.
- 4-methyl-5-(2-phosphonatooxyethyl)thiazole(2-) <-> C15815 + 1-deoxy-D-xylulose 5-phosphate(2-) + L-tyrosine zwitterion in the intracellular. R07464, encoded by BRADO5711.

Genes: BRADO0232, BRADO0233, BRADO0234, BRADO0235, BRADO5504, BRADO0361, BRADO0613, BRADO0614, BRADO4126, BRADO3500, BRADO0089, BRADO0606, BRADO3501, BRADO3909, BRADO3987, BRADO4221, BRADO4873, BRADO6912, BRADO5480, BRADO1387, BRADO1563, BRADO2102, BRADO2486, BRADO5849, BRADO1715, BRADO1452, BRADO1717, BRADO2591, BRADO4456, BRADO5562, BRADO5564, BRADO1682, BRADO1380, BRADO1666, BRADO5711, BRADO3525, BRADO3914, BRADO0393, BRADO0409, BRADO2485, BRADO4083, BRADO4084, BRADO4086, BRADO4087, BRADO0406, BRADO0407, BRADO5801, BRADO5802, BRADO1406, BRADO2857, BRADO2858, BRADO3149, BRADO4584, BRADO4585, BRADO4586, BRADO5140, BRADO6029, BRADO6030, BRADO6031, BRADO6957, BRADO6959, BRADO4202, BRADO4975, BRADO4976, BRADO4977, BRADO4979, BRADO0353, BRADO2458, BRADO0374, BRADO5516, BRADO0365, BRADO5517, BRADO6637